One subsystem of iJL197 (jclachance/iJL208), a genome-scale metabolic model of an organism or community that the file does not name: 11 reactions and 13 genes.

reaction | equation | compartment | EC | gene rule | PMID
Beta-fructofuranosidase | H2O + Sucrose 6-phosphate → D-Fructose + D-Glucose 6-phosphate | cytosol | 3.2.1.26 | Mfl515 or Mfl526 | -
hexokinase (D-fructose:ATP) | ATP + D-Fructose → ADP + D-Fructose 6-phosphate + H+ | cytosol | 2.7.1.1, 2.7.1.4 | Mfl514 | -
CHTDNAe | Chitin monomer C8H13NO5 + 3 H2O ⇌ 3 Acetate + Chitosan C6H11NO4 + 3 H+ | extracellular space | - | Mfl558 | -
CHTONASEe | Chitosan C6H11NO4 + 2 H2O ⇌ 3 D-Glucosamine | extracellular space | - | Mfl347 or Mfl446 | -
Putative dihydropteridine reductase, bounds at 0 | 6,7-Dihydropteridine + 3 H+ + NADPH → NADP+ + 5,6,7,8-tetrahydropteridine | cytosol | 1.5.1.34 | Mfl289 | - Closed in the default model.
Glucosamine-6-phosphate deaminase | D-Glucosamine 6-phosphate + H2O → D-Fructose 6-phosphate + Ammonium | cytosol | 3.5.99.6 | Mfl031 | -
Phosphopentomutase 2 (deoxyribose) | 2-Deoxy-D-ribose 1-phosphate ⇌ 2-Deoxy-D-ribose 5-phosphate | cytosol | 5.4.2.7 | Mfl120 | -
deoxyribose-phosphate aldolase | 2-Deoxy-D-ribose 5-phosphate → Acetaldehyde + Glyceraldehyde 3-phosphate | cytosol | 4.1.2.4 | Mfl121 or Mfl639 | -
ribokinase | ATP + D-Ribose → ADP + H+ + alpha-D-Ribose 5-phosphate | cytosol | 2.7.1.15 | rbsK | -
Phosphopentomutase | alpha-D-Ribose 5-phosphate ⇌ alpha-D-Ribose 1-phosphate | cytosol | 5.4.2, 5.4.2.2, 5.4.2.7 | Mfl120 | -
trehalose-6-phosphate hydrolase | H2O + alpha,alpha'-Trehalose 6-phosphate → D-Glucose 6-phosphate + D-Glucose | cytosol | 3.2.1.122, 3.2.1.93 | Mfl499 | -

Genes: Mfl515, Mfl526, Mfl558, Mfl347, Mfl446, Mfl289, Mfl121, Mfl639, Mfl031, Mfl514, Mfl120, rbsK, Mfl499

Subsystem: Alternate Carbon Metabolism